One subsystem of Path2Models BMID000000140763, a genome-scale metabolic model of Salinispora arenicola (strain CNS-205): 18 reactions and 54 genes.
The model assigns no subsystems; reactions are grouped by the KEGG pathway of their KEGG reaction, so a group may be only a fragment of its pathway. Arrows are two-way because the pipeline did not curate directions.

1. (S)-3-Hydroxybutanoyl-CoA hydro-lyase, EC 4.2.1.-, 4.2.1.116, 4.2.1.17, 4.2.1.55
   H2O + crotonoyl-CoA(4-) <=> (S)-3-hydroxybutanoyl-CoA(4-)  (intracellular)
   Genes: Sare_2803 or Sare_2815 or Sare_2837 or Sare_4961 or MetaCyc_GH66_177_MONOMER or MetaCyc_GH66_290_MONOMER or MetaCyc_GH66_665_MONOMER or MetaCyc_GH66_728_MONOMER or MetaCyc_GH66_1119_MONOMER or MetaCyc_GH66_2836_MONOMER or MetaCyc_GH66_2848_MONOMER or MetaCyc_GH66_2870_MONOMER or MetaCyc_GH66_3335_MONOMER or MetaCyc_GH66_3880_MONOMER or MetaCyc_GH66_5021_MONOMER

2. (S)-3-Hydroxybutanoyl-CoA:NAD+ oxidoreductase, EC 1.1.1.157, 1.1.1.211, 1.1.1.35
   H(+) + NADH(2-) + acetoacetyl-CoA(4-) <=> (S)-3-hydroxybutanoyl-CoA(4-) + NAD(+)  (intracellular)
   Genes: Sare_0172 or Sare_4000 or Sare_4006

3. N6-(L-1,3-Dicarboxypropyl)-L-lysine:NAD+ oxidoreductase (L-lysine-forming), EC 1.5.1.7
   H2O + L-saccharopine + NAD(+) <=> H(+) + NADH(2-) + 2-oxoglutarate + L-lysinium(1+)  (intracellular)
   Genes: Sare_1048

4. N6-(L-1,3-Dicarboxypropyl)-L-lysine:NADP+ oxidoreductase (L-lysine-forming), EC 1.5.1.7, 1.5.1.8
   H2O + L-saccharopine + NADP(+) <=> H(+) + 2-oxoglutarate + NADPH + L-lysinium(1+)  (intracellular)
   Genes: Sare_1048

5. L-Lysine 2,3-aminomutase, EC 5.4.3.2
   L-lysinium(1+) <=> (3S)-3,6-diammoniohexanoate  (intracellular)
   Genes: Sare_2381 or MetaCyc_GH66_2413_MONOMER

6. (3S)-3,6-Diaminohexanoate 5,6-aminomutase, EC 5.4.3.3
   (3S)-3,6-diammoniohexanoate <=> (3S,5S)-3,5-diammoniohexanoate  (intracellular)
   Genes: Sare_2384 or MetaCyc_GH66_2416_MONOMER

7. L-erythro-3,5-diaminohexanoate:NAD+ oxidoreductase (deaminating), EC 1.4.1.11, 1.4.1.-
   H(+) + NADH(2-) + NH4(+) + (5S)-5-amino-3-oxohexanoic acid zwitterion <=> (3S,5S)-3,5-diammoniohexanoate + H2O + NAD(+)  (intracellular)
   Genes: MetaCyc_GH66_2414_MONOMER

8. 4-Trimethylammoniobutanal:NAD+ 1-oxidoreductase, EC 1.2.1.3, 1.2.1.47
   H2O + NAD(+) + 4-trimethylammoniobutanal <=> 2 H(+) + NADH(2-) + 4-(trimethylammonio)butanoate  (intracellular)
   Genes: Sare_0238 or Sare_0771 or Sare_0895 or Sare_2802

9. Butanoyl-CoA:(acceptor) 2,3-oxidoreductase, EC 1.3.1.44, 1.3.8.1, 1.3.99.2
   H(+) + NADH(2-) + crotonoyl-CoA(4-) <=> butanoyl-CoA + NAD(+)  (intracellular)
   Genes: Sare_1049 or Sare_1511 or Sare_4766 or MetaCyc_GH66_4041_MONOMER

10. butanoyl-CoA:NADP+ 2,3-oxidoreductase, EC 1.3.1.86
   H(+) + crotonoyl-CoA(4-) + NADPH <=> butanoyl-CoA + NADP(+)  (intracellular)

11. L-lysine,NADPH:oxygen oxidoreductase (6-hydroxylating), EC 1.14.13.59
   H2O + N(6)-hydroxy-L-lysine zwitterion + NADP(+) <=> dioxygen + NADPH + L-lysinium(1+)  (intracellular)
   Genes: Sare_0571 or Sare_1046 or Sare_2739 or MetaCyc_GH66_581_MONOMER or MetaCyc_GH66_1066_MONOMER or MetaCyc_GH66_2772_MONOMER

12. N6-(L-1,3-Dicarboxypropyl)-L-lysine:NAD+ oxidoreductase, EC 1.5.1.9
   H2O + L-saccharopine + NAD(+) <=> H(+) + NADH(2-) + allysine zwitterion + L-glutamate  (intracellular)
   Genes: MetaCyc_GH66_582_MONOMER or MetaCyc_GH66_1058_MONOMER or MetaCyc_GH66_1067_MONOMER or MetaCyc_GH66_2113_MONOMER or MetaCyc_GH66_3678_MONOMER

13. Acetyl-CoA:acetyl-CoA C-acetyltransferase, EC 2.3.1.16, 2.3.1.9
   CoA + acetoacetyl-CoA(4-) <=> 2 acetyl-CoA(4-)  (intracellular)
   Genes: Sare_0148 or Sare_0851 or Sare_1316 or Sare_2807 or Sare_2812 or Sare_2841 or Sare_3991

14. 2-Oxoadipate:lipoamde 2-oxidoreductase(decarboxylating and acceptor-succinylating), EC 1.2.4.2
   2 H(+) + 2-oxoadipate(2-) + Enzyme N6-(lipoyl)lysine <=> CO(2) + [Dihydrolipoyllysine-residue succinyltransferase] S-glutaryldihydrolipoyllysine  (intracellular)
   Genes: Sare_4070

15. Glutaryl-CoA:dihydrolipoamide S-succinyltransferase, EC 2.3.1.61
   dihydrolipoylprotein + glutaryl-CoA(5-) <=> CoA + [Dihydrolipoyllysine-residue succinyltransferase] S-glutaryldihydrolipoyllysine  (intracellular)
   Genes: Sare_3552

16. Glutaryl-CoA:(acceptor) 2,3-oxidoreductase (decarboxylating), EC 1.3.8.6, 1.3.99.7
   CO(2) + crotonoyl-CoA(4-) + a reduced electron-transfer flavoprotein <=> Electron-transferring flavoprotein + glutaryl-CoA(5-)  (intracellular)
   Genes: Sare_0517

17. L-3-Aminobutyryl-CoA ammonia-lyase, EC 4.3.1.14
   NH4(+) + crotonoyl-CoA(4-) <=> L-3-aminobutanoyl-CoA(3-)  (intracellular)
   Genes: MetaCyc_GH66_2418_MONOMER

18. D-2,6-Diaminohexanoic acid 5,6-aminomutase, EC 5.4.3.4
   D-lysinium(1+) <=> 2,5-diammoniohexanoate  (intracellular)
   Genes: MetaCyc_GH66_2416_MONOMER

Genes: Sare_2803, Sare_2815, Sare_2837, Sare_4961, MetaCyc_GH66_177_MONOMER, MetaCyc_GH66_290_MONOMER, MetaCyc_GH66_665_MONOMER, MetaCyc_GH66_728_MONOMER, MetaCyc_GH66_1119_MONOMER, MetaCyc_GH66_2836_MONOMER, MetaCyc_GH66_2848_MONOMER, MetaCyc_GH66_2870_MONOMER, MetaCyc_GH66_3335_MONOMER, MetaCyc_GH66_3880_MONOMER, MetaCyc_GH66_5021_MONOMER, Sare_0148, Sare_0851, Sare_1316, Sare_2807, Sare_2812, Sare_2841, Sare_3991, Sare_1048, Sare_4070, Sare_0517, Sare_2381, MetaCyc_GH66_2413_MONOMER, Sare_2384, MetaCyc_GH66_2416_MONOMER, Sare_0571, Sare_1046, Sare_2739, MetaCyc_GH66_581_MONOMER, MetaCyc_GH66_1066_MONOMER, MetaCyc_GH66_2772_MONOMER, Sare_0238, Sare_0771, Sare_0895, Sare_2802, Sare_3552, Sare_1049, Sare_1511, Sare_4766, MetaCyc_GH66_4041_MONOMER, Sare_0172, Sare_4000, Sare_4006, MetaCyc_GH66_582_MONOMER, MetaCyc_GH66_1058_MONOMER, MetaCyc_GH66_1067_MONOMER, MetaCyc_GH66_2113_MONOMER, MetaCyc_GH66_3678_MONOMER, MetaCyc_GH66_2418_MONOMER, MetaCyc_GH66_2414_MONOMER

Subsystem: Lysine degradation